Cofactor and Prosthetic Group Metabolism in an organism or community that the file does not name
Subsystem of SRR9274862.asm1 (Gibbons-Lab/2021_microbiome_course_data), a genome-scale metabolic model of an organism or community that the file does not name. It holds 17 reactions and 15 genes.
The model file names no subsystems; reactions are grouped by the subsystem or pathway that their identifiers have in BiGG, VMH, KEGG or MetaCyc, so a group may be only a fragment of its pathway.

1. 4-(cytidine 5'-diphospho)-2-C-methyl-D-erythritol kinase (CDPMEK_1)
   4-(cytidine 5'-diphospho)-2-C-methyl-D-erythritol + ATP → 2-phospho-4-(cytidine 5'-diphospho)-2-C-methyl-D-erythritol + ADP + H+  (cytosol)
   Genes: k141_7_31

2. Dephospho-CoA kinase (DPCOAK_1)
   ATP + Dephospho-CoA → ADP + CoA + H+  (cytosol)
   Genes: k141_34_48

3. GTP cyclohydrolase II (GTPCII_1)
   GTP + 3 H2O → 2 5 Diamino 6 hydroxy 4 5 phosphoribosylamino pyrimidine + Formate + 2 H+ + Diphosphate  (cytosol)

4. ATP:GTP 3'-diphosphotransferase (GTPDPK_1), EC 2.7.6.5
   ATP + GTP → AMP + Guanosine 3'-diphosphate 5'-triphosphate + H+  (cytosol)
   Genes: k141_43_83 or k141_69_15
   Rhea 22088, 22089; KEGG R00429; MetaNetX MNXR100457

5. Hydroxymethylpyrimidine kinase (ATP) (HMPK1_1)
   4-Amino-5-hydroxymethyl-2-methylpyrimidine + ATP → 4-Amino-2-methyl-5-phosphomethylpyrimidine + ADP + H+  (cytosol)
   Genes: k141_30_70

6. Lipoate-ATP adenylate transferase (LIPATPT_2)
   ATP + H+ + Lipoate → Lipoyl-AMP + Diphosphate  (cytosol)
   Genes: k141_60_69

7. NAD kinase (NADK_1)
   ATP + NAD+ → ADP + NADP+ + H+  (cytosol)
   Genes: k141_25_45

8. Pyridoxal kinase (PYDXK_1)
   ATP + Pyridoxal → ADP + Pyridoxal 5'-phosphate + H+  (cytosol)
   Genes: k141_30_70

9. Riboflavin kinase (RBFK_1)
   ATP + Riboflavin C17H20N4O6 → ADP + FMN C17H19N4O9P + H+  (cytosol)
   Genes: k141_19_17

10. FMN adenylyltransferase (FMNAT_1)
   ATP + FMN C17H19N4O9P + H+ → FAD + Diphosphate  (cytosol)
   Genes: k141_19_17

11. Staphyloferrin A Mediated Iron Acquisition (SMIA1)
   Fe2+ + Staphyloferrin A ⇌ Iron bound extracellular staphyloferrin A  (extracellular space)
   Genes: k141_34_44

12. Staphyloferrin B Mediated Iron Acquisition (SMIB1)
   Fe2+ + Staphyloferrin B ⇌ Iron bound extracellular staphyloferrin B  (extracellular space)
   Genes: k141_34_44

13. Hydrogen peroxide reductase (thioredoxin) (THIORDXi), EC 1.11.1.15, 1.11.1.16
   Hydrogen peroxide + Reduced thioredoxin → 2 H2O + Oxidized thioredoxin  (cytosol)
   Genes: k141_24_7 or k141_60_61 or (k141_24_7 and k141_24_8) or (k141_24_7 and k141_60_61)
   MetaNetX MNXR104815

14. Thiazole phosphate synthesis (THZPSN_1)
   ATP + L-Cysteine + 1-deoxy-D-xylulose 5-phosphate + L-Tyrosine → 4-Hydroxy-benzyl alcohol + 4-Methyl-5-(2-phosphoethyl)-thiazole + L-Alanine + AMP + CO2 + H2O + Diphosphate + H+  (cytosol)
   Genes: k141_43_54

15. Glycine-cleavage complex (GCCa_1)
   GcvH N6-(lipoyl)lysine + Glycine + H+ → CO2 + S-Aminomethyldihydrolipoylprotein (gcvH)  (cytosol)
   Genes: k141_60_65

16. Glycine cleavage complex (GCCb_1)
   S-Aminomethyldihydrolipoylprotein (gcvH) + 5,6,7,8-Tetrahydrofolate → Dihydrolipolprotein (gcvH) + 5,10-Methylenetetrahydrofolate + Ammonium  (cytosol)
   Genes: k141_60_65

17. Glycine-cleavage complex (GCCc_1)
   Dihydrolipolprotein (gcvH) + NAD+ ⇌ GcvH N6-(lipoyl)lysine + H+ + NADH  (cytosol)
   Genes: k141_25_13 and k141_60_65

Genes: k141_7_31, k141_34_48, k141_19_17, k141_60_65, k141_25_13, k141_43_83, k141_69_15, k141_30_70, k141_60_69, k141_25_45, k141_34_44, k141_24_7, k141_60_61, k141_24_8, k141_43_54